Lactobacillus zymae DSM 19395 (Tjmoutinho/Lactobacillus): beta-Alanine metabolism
Organism: Levilactobacillus zymae DSM 19395
3 reactions and 3 genes.
The model file names no subsystems; reactions are grouped by the subsystem or pathway that their identifiers have in BiGG, VMH, KEGG or MetaCyc, so a group may be only a fragment of its pathway.

1. N-Acetyl-beta-alanine amidohydrolase (rxn00658_c), EC 3.5.1.21
   H2O + N-Acetyl-beta-alanine <=> Acetate + beta-Alanine  (cytosol)
   Genes: 1423817_._3_._peg_._2286

2. 3-aminopropanal:NAD+ oxidoreductase (rxn00653_c), EC 1.2.1.-, 1.2.1.19, 1.2.1.3
   NADH + 2 H+ + beta-Alanine <=> H2O + NAD + 3-Aminopropanal  (cytosol)
   Genes: 1423817_._3_._peg_._411

3. beta-alanyl-CoA ammonia-lyase (acryloyl-CoA-forming) (rxn02182_c), EC 4.3.1.6
   beta-Alanyl-CoA <=> NH3 + Acrylyl-CoA  (cytosol)
   Genes: 1423817_._3_._peg_._471

Genes: 1423817_._3_._peg_._2286, 1423817_._3_._peg_._471, 1423817_._3_._peg_._411